# Cardiolipin Biosynthesis CL(8:0/10:0/13:0/i-19:0) (SMP0667134)

Organism: Rattus norvegicus
Category: Metabolite Pathway / Metabolic
Propagated by homology from SMP0226238

## Summary
Cardiolipin (CL) is an important component of the inner mitochondrial membrane where it constitutes about 20% of the total lipid composition. It is essential for the optimal function of numerous enzymes that are involved in mitochondrial energy metabolism (Wikipedia). Cardiolipin biosynthesis occurs mainly in the mitochondria, but there also exists an alternative synthesis route for CDP-diacylglycerol that takes place in the endoplasmic reticulum. This second route may supplement this pathway. All membrane-localized enzymes are coloured dark green in the image. First, dihydroxyacetone phosphate (or glycerone phosphate) from glycolysis is used by the cytosolic enzyme glycerol-3-phosphate dehydrogenase [NAD(+)] to synthesize sn-glycerol 3-phosphate. Second, the mitochondrial outer membrane enzyme glycerol-3-phosphate acyltransferase esterifies an acyl-group to the sn-1 position of sn-glycerol 3-phosphate to form 1-acyl-sn-glycerol 3-phosphate (lysophosphatidic acid or LPA). Third, the enzyme 1-acyl-sn-glycerol-3-phosphate acyltransferase converts LPA into phosphatidic acid (PA or 1,2-diacyl-sn-glycerol 3-phosphate) by esterifying an acyl-group to the sn-2 position of the glycerol backbone. PA is then transferred to the inner mitochondrial membrane to continue cardiolipin synthesis. Fourth, magnesium-dependent phosphatidate cytidylyltransferase catalyzes the conversion of PA into CDP-diacylglycerol. Fifth, CDP-diacylglycerol--glycerol-3-phosphate 3-phosphatidyltransferase synthesizes phosphatidylglycerophosphate (PGP). Sixth, phosphatidylglycerophosphatase and protein-tyrosine phosphatase dephosphorylates PGP to form phosphatidylglycerol (PG). Last, cardiolipin synthase catalyzes the synthesis of cardiolipin by transferring a phosphatidyl group from a second CDP-diacylglycerol to PG. It requires a divalent metal cation cofactor.

## References
PMID 15057822, PMID 22673903, PMID 15489334, PMID 15632090